# Cardiolipin Biosynthesis CL(10:0/10:0/i-16:0/i-21:0) (SMP0175792, PW177484)

Organism: Homo sapiens
Category: Metabolite Pathway / Metabolic

## Description
Cardiolipin (CL) is an important component of the inner mitochondrial membrane where it constitutes about 20% of the total lipid composition. It is essential for the optimal function of numerous enzymes that are involved in mitochondrial energy metabolism (Wikipedia). Cardiolipin biosynthesis occurs mainly in the mitochondria, but there also exists an alternative synthesis route for CDP-diacylglycerol that takes place in the endoplasmic reticulum. This second route may supplement this pathway. All membrane-localized enzymes are coloured dark green in the image. First, dihydroxyacetone phosphate (or glycerone phosphate) from glycolysis is used by the cytosolic enzyme glycerol-3-phosphate dehydrogenase [NAD(+)] to synthesize sn-glycerol 3-phosphate. Second, the mitochondrial outer membrane enzyme glycerol-3-phosphate acyltransferase esterifies an acyl-group to the sn-1 position of sn-glycerol 3-phosphate to form 1-acyl-sn-glycerol 3-phosphate (lysophosphatidic acid or LPA). Third, the enzyme 1-acyl-sn-glycerol-3-phosphate acyltransferase converts LPA into phosphatidic acid (PA or 1,2-diacyl-sn-glycerol 3-phosphate) by esterifying an acyl-group to the sn-2 position of the glycerol backbone. PA is then transferred to the inner mitochondrial membrane to continue cardiolipin synthesis. Fourth, magnesium-dependent phosphatidate cytidylyltransferase catalyzes the conversion of PA into CDP-diacylglycerol. Fifth, CDP-diacylglycerol--glycerol-3-phosphate 3-phosphatidyltransferase synthesizes phosphatidylglycerophosphate (PGP). Sixth, phosphatidylglycerophosphatase and protein-tyrosine phosphatase dephosphorylates PGP to form phosphatidylglycerol (PG). Last, cardiolipin synthase catalyzes the synthesis of cardiolipin by transferring a phosphatidyl group from a second CDP-diacylglycerol to PG. It requires a divalent metal cation cofactor.

## Proteins
Glycerol-3-phosphate dehydrogenase [NAD(+)], cytoplasmic (GPD1, P21695); 1-Acyl-sn-glycerol-3-phosphate acyltransferase epsilon (AGPAT5, Q9NUQ2); Phosphatidate cytidylyltransferase 2 (CDS2, O95674); CDP-diacylglycerol--glycerol-3-phosphate 3-phosphatidyltransferase, mitochondrial (PGS1, Q32NB8); Phosphatidylglycerophosphatase and protein-tyrosine phosphatase 1 (PTPMT1, Q8WUK0); Cardiolipin synthase (CRLS1, Q9UJA2); Glycerol-3-phosphate acyltransferase

## Genes in the diagram
GPAM

## Metabolites
CDP-DG(10:0/10:0); CDP-DG(i-16:0/i-21:0); Coenzyme A; Cytidine monophosphate; Cytidine triphosphate; Decanoyl-CoA; Dihydroxyacetone phosphate; Glycerol 3-phosphate; Hydrogen Ion; LysoPA(10:0/0:0); NAD; NADH; PA(10:0/10:0); PG(16:0/16:0); PGP(10:0/10:0); Phosphate; Pyrophosphate; Water

## Reactions among these elements
1. Dihydroxyacetone phosphate + NADH => Glycerol 3-phosphate + NAD; enzyme: Glycerol-3-phosphate dehydrogenase [NAD(+)], cytoplasmic (GPD1)
2. Decanoyl-CoA + Glycerol 3-phosphate => Coenzyme A + LysoPA(10:0/0:0); enzyme: Glycerol-3-phosphate acyltransferase (GPAM), glycerol-3-phosphate acyltransferase
3. LysoPA(10:0/0:0) + Decanoyl-CoA => Coenzyme A + PA(10:0/10:0); enzyme: 1-Acyl-sn-glycerol-3-phosphate acyltransferase epsilon

## References
PMID 16678169, PMID 21173190, PMID 22409430, PMID 18238778, PMID 16460752, PMID 24549054, PMID 7772607, PMID 14702039, PMID 17974005